EMBL GEMs Prevotella buccae ATCC 33574: Alternate Carbon Metabolism
Organism: Prevotella buccae ATCC 33574
63 reactions and 51 genes.
The model file names no subsystems; reactions are grouped by the subsystem or pathway that their identifiers have in BiGG, VMH, KEGG or MetaCyc, so a group may be only a fragment of its pathway.

- (S)-Propane-1,2-diol [extracellular space] <-> (S)-Propane-1,2-diol [cytosol]. S-Propane-1,2-diol facilitated transport, no gene assigned.
- H+ + L-Lactaldehyde + Nicotinamide adenine dinucleotide - reduced <-> (S)-Propane-1,2-diol + Nicotinamide adenine dinucleotide in the cytosol. Lacaldehyde reductase (S-propane-1,2-diol forming) (EC 1.1.1.77), no gene assigned.
- 5-Dehydro-D-gluconate + H+ + Nicotinamide adenine dinucleotide phosphate - reduced <-> D-Gluconate + Nicotinamide adenine dinucleotide phosphate in the cytosol. 5-dehydro-D-gluconate reductase (EC 1.1.1.69), encoded by HMPREF6485_RS03580.
- D-Ribulose 5-phosphate <-> D-Arabinose 5-phosphate in the cytosol. Arabinose-5-phosphate isomerase (EC 5.3.1.13), encoded by HMPREF6485_RS09460.
- D-Altronate -> 2-Dehydro-3-deoxy-D-gluconate + H2O in the cytosol. Altronate hydrolase (EC 4.2.1.7), encoded by HMPREF6485_RS08675.
- 2-Dehydro-3-deoxy-D-gluconate + ATP -> 2-Dehydro-3-deoxy-D-gluconate 6-phosphate + ADP + H+ in the cytosol. 2-dehydro-3-deoxygluconokinase (EC 2.7.1.45), encoded by HMPREF6485_RS08685.
- D Arabinose <-> D-Ribulose in the cytosol. L-fucose isomerase (EC 5.3.1.3), encoded by mutS.
- L-Arabinose <-> L-Ribulose in the cytosol. L-arabinose isomerase (EC 5.3.1.4), encoded by araA.
- ATP + L-Ribulose -> ADP + H+ + L-Ribulose 5-phosphate in the cytosol. L-ribulokinase (L-ribulose) (EC 2.7.1.16), encoded by HMPREF6485_RS12110.
- L-Ribulose 5-phosphate <-> D-Xylulose 5-phosphate in the cytosol. L-ribulose-phosphate 4-epimerase (EC 5.1.3.4), encoded by HMPREF6485_RS12120.
- H2O + Cyclic diguanosine monophosphate -> H+ + 5-Phosphoguanylyl(3->5)guanosine in the cytosol. 3,5-cyclic-nucleotide phosphodiesterase, encoded by rprY or porX.
- 2,4-Dihydroxyhept-2-enedioate -> Pyruvate + Succinic semialdehyde in the cytosol. 2,4-dihydroxyhept-2-ene-1,7-dioic acid aldolase (EC 4.1.2.52), no gene assigned.
- D-tartrate -> H2O + Oxaloacetate in the cytosol. D(-)-tartrate dehydratase (EC 4.2.1.81), encoded by HMPREF6485_RS00665.
- Butanoyl-CoA + Flavin adenine dinucleotide oxidized + H2O + Nicotinamide adenine dinucleotide -> Acetoacetyl-CoA + Flavin adenine dinucleotide reduced + H+ + Nicotinamide adenine dinucleotide - reduced in the cytosol. Fatty acid oxidation (Butanoyl-CoA ), no gene assigned.
- H2O + Sucrose 6-phosphate -> D-Fructose + D-Glucose 6-phosphate in the cytosol. Beta-fructofuranosidase (EC 3.2.1.26), encoded by cobU.
- ATP + D-Fructose -> ADP + D-Fructose 6-phosphate + H+ in the cytosol. Hexokinase (D-fructose:ATP) (EC 2.7.1.4), encoded by HMPREF6485_RS07110.
- D-Mannose 6-phosphate <-> D-Fructose 6-phosphate in the cytosol. Mannose-6-phosphate isomerase (EC 5.3.1.8), encoded by HMPREF6485_RS01750 or HMPREF6485_RS05615 or HMPREF6485_RS11045.
- D-Glucose <-> D-Fructose in the cytosol. Xylose isomerase (EC 5.3.1.5), encoded by xylA.
- D-Glucose 1-phosphate <-> D-Glucose 6-phosphate in the cytosol. Phosphoglucomutase (EC 5.4.2.5), encoded by gpmI or HMPREF6485_RS07400.
- Glycerol 3-phosphate + Nicotinamide adenine dinucleotide phosphate <-> Dihydroxyacetone phosphate + H+ + Nicotinamide adenine dinucleotide phosphate - reduced in the cytosol. Glycerol-3-phosphate dehydrogenase (NADP) (EC 1.1.1.94), encoded by HMPREF6485_RS07390.
- L-Rhamnulose 1-phosphate <-> Dihydroxyacetone phosphate + L-Lactaldehyde in the cytosol. Rhamnulose-1-phosphate aldolase (EC 4.1.2.19), encoded by rhaD.
- D-Tagatose 1,6-biphosphate <-> Dihydroxyacetone phosphate + Glyceraldehyde 3-phosphate in the cytosol. Tagatose-bisphosphate aldolase (EC 4.1.2.40), no gene assigned.
- D-Glucosamine 6-phosphate + H2O -> D-Fructose 6-phosphate + Ammonium in the cytosol. Glucosamine-6-phosphate deaminase (EC 3.5.99.6), encoded by nagB.
- H2O + Melibiose -> D-Galactose + D-Glucose in the cytosol. A-galactosidase (melibiose) (EC 3.2.1.22), encoded by HMPREF6485_RS04820 or HMPREF6485_RS10020.
- ATP + D-Galactose <-> ADP + Alpha-D-Galactose 1-phosphate + H+ in the cytosol. Galactokinase (EC 2.7.1.6), encoded by HMPREF6485_RS11055 or galK.
- Galactitol 1-phosphate + Nicotinamide adenine dinucleotide <-> H+ + Nicotinamide adenine dinucleotide - reduced + D-Tagatose 6-phosphate in the cytosol. Galactitol-1-phosphate dehydrogenase (EC 1.1.1.251, 1.1.1.), no gene assigned.
- ATP + D-Tagatose 6-phosphate -> ADP + H+ + D-Tagatose 1,6-biphosphate in the cytosol. Phosphofructokinase (EC 2.7.1.56), encoded by pfkA.
- D-Glucuronate <-> D-Fructuronate in the cytosol. Glucuronate isomerase (D-glucuronate) (EC 5.3.1.12), encoded by uxaC.
- D-Mannonate + Nicotinamide adenine dinucleotide <-> D-Fructuronate + H+ + Nicotinamide adenine dinucleotide - reduced in the cytosol. Mannonate oxidoreductase (EC 1.1.1.57), no gene assigned.
- D-Galacturonate <-> D-Tagaturonate in the cytosol. Glucuronate isomerase (D-galacturonate) (EC 5.3.1.12), encoded by uxaC.
- D-Altronate + Nicotinamide adenine dinucleotide <-> H+ + Nicotinamide adenine dinucleotide - reduced + D-Tagaturonate in the cytosol. Tagaturonate reductase (EC 1.1.1.58), encoded by HMPREF6485_RS07810.
- H+ + Hydroxypyruvate + Nicotinamide adenine dinucleotide - reduced -> (R)-Glycerate + Nicotinamide adenine dinucleotide in the cytosol. Hydroxypyruvate reductase (NADH) (EC 1.1.1.81), encoded by HMPREF6485_RS11970.
- Myo-Inositol + Nicotinamide adenine dinucleotide phosphate <-> H+ + Nicotinamide adenine dinucleotide phosphate - reduced + 2-Inosose in the cytosol. Ketoinositol reductase, no gene assigned.
- H2O + Lactose -> D-Galactose + D-Glucose in the cytosol. B-galactosidase (EC 3.2.1.23), encoded by HMPREF6485_RS01890 or bglX or WP_004345065.1 or galA or HMPREF6485_RS02060.
- H2O + Lactose -> D-Galactose + D-Glucose in the periplasm. B-galactosidase (EC 3.2.1.23), encoded by bglX.
- L-Lyxose -> L-Xylulose in the cytosol. Lyxose isomerase (EC 5.3.1.-), encoded by HMPREF6485_RS05500.
- ATP + L-Xylulose -> ADP + H+ + L-Xylulose 5-phosphate in the cytosol. L-xylulokinase (EC 2.7.1.53), no gene assigned.
- L-Xylulose 5-phosphate -> L-Ribulose 5-phosphate in the cytosol. L-xylulose 5-phosphate 3-epimerase (EC 5.1.3.22), encoded by HMPREF6485_RS12120.
- D-Mannonate -> 2-Dehydro-3-deoxy-D-gluconate + H2O in the cytosol. D-mannonate hydrolyase (EC 4.2.1.8), encoded by uxuA.
- Trehalose <-> Maltose in the cytosol. Maltose trehalose isomerase (EC 5.4.99.16), encoded by HMPREF6485_RS04600.
- Maltose + Maltotriose -> D-Glucose + Maltotetraose in the cytosol. Amylomaltase (maltotriose) (EC 2.4.1.25), encoded by HMPREF6485_RS04585.
- Maltose + Maltotetraose -> D-Glucose + Maltopentaose in the cytosol. Amylomaltase (maltotetraose) (EC 2.4.1.25), encoded by HMPREF6485_RS04585.
- Maltose + Maltopentaose -> D-Glucose + Maltohexaose in the cytosol. Amylomaltase (maltopentaose) (EC 2.4.1.25), encoded by HMPREF6485_RS04585.
- Maltose + Maltohexaose -> D-Glucose + Maltoheptaose in the cytosol. Amylomaltase (maltohexaose) (EC 2.4.1.25), encoded by HMPREF6485_RS04585.
- H2O + Maltoheptaose -> D-Glucose + Maltohexaose in the cytosol. Maltodextrin glucosidase (maltoheptaose) (EC 3.2.1.20), encoded by HMPREF6485_RS04600 or HMPREF6485_RS10020.
- H2O + Maltohexaose -> D-Glucose + Maltopentaose in the cytosol. Maltodextrin glucosidase (maltohexaose) (EC 3.2.1.20), encoded by HMPREF6485_RS04600 or HMPREF6485_RS10020.
- H2O + Maltopentaose -> D-Glucose + Maltotetraose in the cytosol. Maltodextrin glucosidase (maltopentaose) (EC 3.2.1.74), encoded by HMPREF6485_RS04600 or HMPREF6485_RS10020.
- H2O + Maltotetraose -> D-Glucose + Maltotriose in the cytosol. Maltodextrin glucosidase (maltotetraose), encoded by HMPREF6485_RS04600 or HMPREF6485_RS10020.
- H2O + Maltotriose -> D-Glucose + Maltose in the cytosol. Maltodextrin glucosidase (maltotriose) (EC 3.2.1.20), encoded by HMPREF6485_RS04600 or HMPREF6485_RS10020.
- 2-Oxobutanoate + Coenzyme A -> Formate + Propanoyl-CoA in the cytosol. 2-Oxobutanoate formate lyase (EC 2.3.1.54), encoded by pflB or (pflA and pflB).
- 2-Oxobutanoate + Coenzyme A + Ferredoxin (oxidized form 4:2) <-> CO2 + H+ + Propanoyl-CoA + Ferredoxin (reduced form 4:2) in the cytosol. Pyruvate synthase, no gene assigned.
- Phosphate + Propanoyl-CoA -> Coenzyme A + Propanoyl phosphate in the cytosol. Phosphate acetyltransferase (EC 2.3.1.8), encoded by pta.
- ADP + Propanoyl phosphate <-> ATP + Propionate (n-C3:0) in the cytosol. Propionate kinase (EC 2.7.2.15), encoded by HMPREF6485_RS04040.
- D-Mannose 1-phosphate <-> D-Mannose 6-phosphate in the cytosol. Phosphomannomutase (EC 5.4.2.8), encoded by glmM or HMPREF6485_RS08475.
- 2-Deoxy-D-ribose 1-phosphate <-> 2-Deoxy-D-ribose 5-phosphate in the cytosol. Phosphopentomutase 2 (deoxyribose) (EC 5.4.2.7), no gene assigned.
- 2-Deoxy-D-ribose 5-phosphate -> Acetaldehyde + Glyceraldehyde 3-phosphate in the cytosol. Deoxyribose-phosphate aldolase (EC 4.1.2.4), encoded by deoC.
- L-Rhamnose <-> L-Rhamnulose in the cytosol. L-rhamnose isomerase (EC 5.3.1.14), encoded by HMPREF6485_RS05500.
- ATP + L-Rhamnulose -> ADP + H+ + L-Rhamnulose 1-phosphate in the cytosol. Rhamnulokinase (EC 2.7.1.5), encoded by WP_004340048.1.
- H2O + Sucrose -> D-Fructose + D-Glucose in the cytosol. Sucrose hydrolyzing enzyme (EC 3.2.1.48), encoded by HMPREF6485_RS04600 or cobU.
- H2O + Alpha,alpha'-Trehalose 6-phosphate -> D-Glucose 6-phosphate + D-Glucose in the cytosol. Trehalose-6-phosphate hydrolase (EC 3.2.1.93), encoded by HMPREF6485_RS04550 or HMPREF6485_RS04600.
- UDPglucose <-> UDPgalactose in the cytosol. UDPglucose 4-epimerase (EC 5.1.3.2), encoded by HMPREF6485_RS03265 or galE.
- D-Xylose <-> D-Xylulose in the cytosol. Xylose isomerase (EC 5.3.1.5), encoded by xylA.
- ATP + D-Xylulose -> ADP + H+ + D-Xylulose 5-phosphate in the cytosol. Xylulokinase (EC 2.7.1.17), encoded by HMPREF6485_RS11900.

Genes: HMPREF6485_RS03580, HMPREF6485_RS09460, HMPREF6485_RS08675, HMPREF6485_RS04585, mutS, araA, rprY, porX, HMPREF6485_RS08685, deoC, HMPREF6485_RS00665, cobU, HMPREF6485_RS07390, nagB, HMPREF6485_RS11055, galK, HMPREF6485_RS04820, HMPREF6485_RS10020, uxaC, HMPREF6485_RS07110, HMPREF6485_RS11970, HMPREF6485_RS01890, bglX, WP_004345065.1, galA, HMPREF6485_RS02060, HMPREF6485_RS05500, HMPREF6485_RS01750, HMPREF6485_RS05615, HMPREF6485_RS11045, HMPREF6485_RS04600, uxuA, pflB, pflA, pfkA, gpmI, HMPREF6485_RS07400, glmM, HMPREF6485_RS08475, HMPREF6485_RS04040, pta, HMPREF6485_RS12110, HMPREF6485_RS12120, WP_004340048.1, rhaD, HMPREF6485_RS07810, HMPREF6485_RS04550, HMPREF6485_RS03265, galE, xylA, HMPREF6485_RS11900